Path2Models BMID000000141907: Cysteine and methionine metabolism
Organism: Caldilinea aerophila (strain DSM 14535 / JCM 11387 / NBRC 104270 / STL-6-O1)
35 reactions and 28 genes.
The model assigns no subsystems; reactions are grouped by the KEGG pathway of their KEGG reaction, so a group may be only a fragment of its pathway. Arrows are two-way because the pipeline did not curate directions.

1. ATP:L-aspartate 4-phosphotransferase, EC 2.7.2.4
   ATP + L-aspartate(1-) <-> 4-phosphonato-L-aspartic acid(2-) + ADP  (intracellular)
   Genes: CLDAP_10210
   KEGG R00480

2. L-Aspartate-4-semialdehyde:NADP+ oxidoreductase (phosphorylating), EC 1.2.1.11
   H(+) + 4-phosphonato-L-aspartic acid(2-) + NADPH <-> L-aspartate 4-semialdehyde + NADP(+) + phosphate  (intracellular)
   Genes: CLDAP_09460
   KEGG R02291

3. L-Homoserine:NAD+ oxidoreductase, EC 1.1.1.3
   H(+) + NADH(2-) + L-aspartate 4-semialdehyde <-> L-homoserine zwitterion + NAD(+)  (intracellular)
   Genes: CLDAP_08420
   KEGG R01773

4. L-homoserine:NADP+ oxidoreductase, EC 1.1.1.3
   H(+) + L-aspartate 4-semialdehyde + NADPH <-> L-homoserine zwitterion + NADP(+)  (intracellular)
   Genes: CLDAP_08420
   KEGG R01775

5. Acetyl-CoA:L-homoserine O-acetyltransferase, EC 2.3.1.31
   CoA + O-acetyl-L-homoserine zwitterion <-> acetyl-CoA(4-) + L-homoserine zwitterion  (intracellular)
   Genes: CLDAP_17170
   KEGG R01776

6. acetyl-CoA:L-serine O-acetyltransferase, EC 2.3.1.30
   CoA + O-acetyl-L-serine zwitterion <-> acetyl-CoA(4-) + L-serine  (intracellular)
   Genes: CLDAP_25950
   KEGG R00586

7. L-Serine hydro-lyase, EC 4.3.1.17
   2-aminoacrylic acid + H2O <-> L-serine  (intracellular)
   Genes: CLDAP_28120
   KEGG R00590

8. 3-Mercaptolactate:NAD+ oxidoreductase, EC 1.1.1.27
   H(+) + NADH(2-) + 3-mercaptopyruvate <-> NAD(+) + 3-Mercaptolactate  (intracellular)
   Genes: CLDAP_29010
   KEGG R03104

9. (R)-2-hydroxyacid:NAD+ oxidoreductase, EC 1.1.1.272, 1.1.1.310
   H(+) + NADH(2-) + 3-sulfonatopyruvate(2-) <-> NAD(+) + (S)-3-sulfolactate  (intracellular)
   Genes: CLDAP_22200
   KEGG R05693

10. 5-Methylthio-5-deoxy-D-ribose-1-phosphate ketol-isomerase, EC 5.3.1.23
   S-methyl-5-thio-alpha-D-ribose 1-phosphate(2-) <-> S-methyl-5-thio-D-ribulose 1-phosphate(2-)  (intracellular)
   Genes: CLDAP_08980 or CLDAP_17710
   KEGG R04420

11. ATP:S5-methyl-5-thio-D-ribose 1-phosphotransferase, EC 2.7.1.100
   H(+) + S-methyl-5-thio-alpha-D-ribose 1-phosphate(2-) + ADP <-> ATP + 5-S-methyl-5-thio-alpha-D-ribofuranose  (intracellular)
   Genes: CLDAP_08970
   KEGG R04143

12. S-methyl-5'-thioadenosine:phosphate S-methyl-5-thio-alpha-D-ribosyl-transferase, EC 2.4.2.28
   adenine + S-methyl-5-thio-alpha-D-ribose 1-phosphate(2-) <-> 5'-S-methyl-5'-thioadenosine + phosphate  (intracellular)
   Genes: CLDAP_06240 or CLDAP_37700
   KEGG R01402

13. L-cystathionine L-homocysteine-lyase (deaminating; pyruvate-forming), EC 4.4.1.8
   H2O + L-cystathionine dizwitterion <-> homocysteine zwitterion + NH4(+) + pyruvate  (intracellular)
   Genes: CLDAP_33750
   KEGG R01286

14. 5-Methyltetrahydrofolate:L-homocysteine S-methyltransferase, EC 2.1.1.13, 2.1.1.14
   L-methionine zwitterion + (6S)-5,6,7,8-tetrahydrofolate <-> homocysteine zwitterion + 5-methyltetrahydrofolate(2-)  (intracellular)
   Genes: CLDAP_19760 or CLDAP_19790 or CLDAP_20560 or CLDAP_35370
   KEGG R00946

15. S-Adenosyl-L-homocysteine hydrolase, EC 3.3.1.1
   S-adenosyl-L-homocysteine + H2O <-> homocysteine zwitterion + adenosine  (intracellular)
   Genes: CLDAP_17750
   KEGG R00192

16. S-Adenosyl-L-methionine:L-homocysteine S-methyltransferase, EC 2.1.1.-, 2.1.1.10
   H(+) + S-adenosyl-L-homocysteine + L-methionine zwitterion <-> homocysteine zwitterion + S-adenosyl-L-methionine  (intracellular)
   Genes: CLDAP_20560 or CLDAP_35370 or CLDAP_19760 or CLDAP_19790
   KEGG R00650

17. ATP:L-methionine S-adenosyltransferase, EC 2.5.1.6
   H2O + ATP + L-methionine zwitterion <-> diphosphate(3-) + S-adenosyl-L-methionine + phosphate  (intracellular)
   Genes: CLDAP_17770
   KEGG R00177

18. O4-succinyl-L-homoserine:hydrogen sulfide S-(3-amino-3-carboxypropyl)transferase, EC 2.5.1.-, 2.5.1.48, 4.2.99.9
   O-succinyl-L-homoserinate(1-) + hydrogen sulfide <-> homocysteine zwitterion + succinate(2-)  (intracellular)
   Genes: CLDAP_15990
   KEGG R01288

19. O-acetyl-L-homoserine acetate-lyase (L-homocysteine forming), EC 2.5.1.49
   H(+) + thioredoxin + trioxidosulfanidosulfate(1-) + O-acetyl-L-homoserine zwitterion <-> homocysteine zwitterion + thioredoxin disulfide + acetate + HSO(3)(-)  (intracellular)
   Genes: CLDAP_15990 or CLDAP_17180
   KEGG R02026

20. O3-acetyl-L-serine:hydrogen-sulfide 2-amino-2-carboxyethyltransferase, EC 2.5.1.47, 2.5.1.49, 2.5.1.65, 4.2.99.8
   acetate + L-cysteine zwitterion <-> O-acetyl-L-serine zwitterion + hydrogen sulfide  (intracellular)
   Genes: CLDAP_00510 or CLDAP_20110
   KEGG R00897

21. O3-Acetyl-L-serine acetate-lyase (adding hydrogen sulfide), EC 2.5.1.47, 2.5.1.48
   H(+) + S-sulfo-L-cysteine + acetate <-> trioxidosulfanidosulfate(1-) + O-acetyl-L-serine zwitterion  (intracellular)
   Genes: CLDAP_00510
   KEGG R03132

22. 3-Mercaptopyruvate:cyanide sulfurtransferase, EC 2.8.1.2
   pyruvate + trioxidosulfanidosulfate(1-) <-> 3-mercaptopyruvate + HSO(3)(-)  (intracellular)
   Genes: CLDAP_00470 or CLDAP_18370
   KEGG R03105

23. L-cysteine:2-oxoglutarate aminotransferase, EC 2.6.1.1
   2-oxoglutarate + L-cysteine zwitterion <-> 3-mercaptopyruvate + glutamate(1-)  (intracellular)
   Genes: CLDAP_09290
   KEGG R00896

24. L-Cysteine:2-oxoglutarate aminotransferase, EC 2.6.1.1, 2.6.1.3
   2-oxoglutarate + L-cysteine zwitterion <-> 3-mercaptopyruvate + L-glutamate  (intracellular)
   Genes: CLDAP_09290
   KEGG R00895

25. L-cysteate:2-oxoglutarate aminotransferase, EC 2.6.1.1
   2-oxoglutarate + L-cysteate(1-) <-> 3-sulfonatopyruvate(2-) + L-glutamate  (intracellular)
   Genes: CLDAP_09290
   KEGG R02433

26. 3-sulfino-L-alanine:2-oxoglutarate aminotransferase, EC 2.6.1.-, 2.6.1.1
   2-oxoglutarate + 3-sulfino-L-alanine <-> 3-sulfinyl-pyruvate + L-glutamate  (intracellular)
   Genes: CLDAP_09290
   KEGG R02619

27. L-Cysteine hydrogen-sulfide-lyase (deaminating; pyruvate-forming), EC 4.1.99.1, 4.4.1.1, 4.4.1.8
   H2O + L-cysteine zwitterion <-> H(+) + NH4(+) + pyruvate + hydrogen sulfide  (intracellular)
   Genes: CLDAP_33750
   KEGG R00782

28. O-acetyl-L-homoserine:hydrogen sulfide S-(3-amino-3-carboxypropyl)transferase, EC 2.5.1.49, 4.2.99.10, 4.2.99.8
   O-acetyl-L-homoserine zwitterion + hydrogen sulfide <-> homocysteine zwitterion + acetate  (intracellular)
   Genes: CLDAP_17180 or CLDAP_15990
   KEGG R01287

29. O-Acetyl-L-homoserine succinate-lyase (adding cysteine), EC 2.5.1.48, 2.5.1.49, 4.2.99.9
   H(+) + acetate + L-cystathionine dizwitterion <-> L-cysteine zwitterion + O-acetyl-L-homoserine zwitterion  (intracellular)
   Genes: CLDAP_15990
   KEGG R03217

30. O-Succinyl-L-homoserine succinate-lyase (adding cysteine), EC 2.5.1.48, 4.2.99.9
   H(+) + succinate(2-) + L-cystathionine dizwitterion <-> L-cysteine zwitterion + O-succinyl-L-homoserinate(1-)  (intracellular)
   Genes: CLDAP_15990
   KEGG R03260

31. O-Succinyl-L-homoserine succinate-lyase (deaminating; 2-oxobutanoate-forming), EC 2.5.1.48, 4.2.99.9
   H(+) + H2O + O-succinyl-L-homoserinate(1-) <-> 2 H(+) + NH4(+) + 2-oxobutanoate + succinate(2-)  (intracellular)
   Genes: CLDAP_15990
   KEGG R00999

32. L-methionine methanethiol-lyase (deaminating;2-oxobutanoate-forming), EC 4.4.1.11
   H2O + L-methionine zwitterion <-> NH4(+) + 2-oxobutanoate + methanethiol  (intracellular)
   Genes: CLDAP_28000
   KEGG R00654

33. L-Cystine L-Cysteine-lyase (deaminating), EC 4.4.1.1, 4.4.1.8
   H2O + L-cystine zwitterion <-> NH4(+) + pyruvate + 3-disulfanyl-L-alanine zwitterion  (intracellular)
   Genes: CLDAP_33750
   KEGG R02408

34. Trimethylaminoacetate:L-homosysteine S-methyltransferase, EC 2.1.1.5
   homocysteine zwitterion + betaine <-> N,N-dimethylglycine zwitterion + L-methionine zwitterion  (intracellular)
   Genes: CLDAP_19760 or CLDAP_19790 or CLDAP_20560 or CLDAP_35370
   KEGG R02821

35. 5-Methyltetrahydropteroyltri-L-glutamate:L-homocysteine S-methyltransferase, EC 2.1.1.14
   homocysteine zwitterion + 5-methyltetrahydropteroyltri-L-glutamate(4-) <-> tetrahydropteroyltri-L-glutamate(4-) + L-methionine zwitterion  (intracellular)
   Genes: CLDAP_19760 or CLDAP_19790 or CLDAP_20560 or CLDAP_35370
   KEGG R04405

Genes: CLDAP_10210, CLDAP_09460, CLDAP_08420, CLDAP_08980, CLDAP_17710, CLDAP_08970, CLDAP_06240, CLDAP_37700, CLDAP_19760, CLDAP_19790, CLDAP_20560, CLDAP_35370, CLDAP_33750, CLDAP_17770, CLDAP_17750, CLDAP_15990, CLDAP_28000, CLDAP_00510, CLDAP_20110, CLDAP_25950, CLDAP_28120, CLDAP_09290, CLDAP_00470, CLDAP_18370, CLDAP_29010, CLDAP_17170, CLDAP_17180, CLDAP_22200